# RNA polymerase - Gardnerella vaginalis 409-05
KEGG pathway gva03020
Organism: Gardnerella vaginalis 409-05 (Prokaryotes > Bacteria > Actinomycetota > Gardnerella)
Derived from the reference map by orthology, which does not show that the pathway is active here.
Only part of this genome's gene assignments is listed here.
Class: Genetic Information Processing > Transcription

Genes:
  rpoA (HMPREF0424_0277): DNA-directed RNA polymerase, alpha subunit [K03040; EC 2.7.7.6]
  rpoB (HMPREF0424_1169): DNA-directed RNA polymerase, beta subunit [K03043; EC 2.7.7.6]
  rpoC (HMPREF0424_1168): DNA-directed RNA polymerase, beta' subunit [K03046; EC 2.7.7.6]
  rpoZ (HMPREF0424_0914): DNA-directed RNA polymerase, omega subunit [K03060; EC 2.7.7.6]
